One subsystem of GCA_036503815.1 (dienerlab/2026_strain_course), a genome-scale metabolic model of an organism or community that the file does not name: 4 reactions and 3 genes.

1. ATP:sulfate adenylyltransferase, EC 2.7.7.4
   ATP + Sulfate <=> PPi + APS  (cytosol)
   Genes: AP027764_1_1038 and AP027764_1_1039

2. ATP:adenylylsulfate 3'-phosphotransferase, EC 2.7.1.25
   ATP + APS => H+ + ADP + 3-phosphoadenylylsulfate  (cytosol)
   Genes: AP027764_1_1040

3. ATP:selenate adenylyltransferase, EC 2.7.7.4
   ATP + Selenate => PPi + H+ + Adenylylselenate  (cytosol)
   Genes: AP027764_1_1038 and AP027764_1_1039

4. ATP:adenylylsulfate 3'-phosphotransferase, EC 2.7.1.25
   ATP + Adenylylselenate => H+ + ADP + 3'-Phosphoadenylylselenate  (cytosol)
   Genes: AP027764_1_1040

Genes: AP027764_1_1040, AP027764_1_1038, AP027764_1_1039

Subsystem: sulfate activation for sulfonation